Phosphatidylcholine Biosynthesis PC(18:3(6Z,9Z,12Z)/22:2(13Z,16Z)) (SMP0070220, PW071236)

Organism: Mus musculus
Category: Metabolite Pathway / Metabolic
Propagated by homology from PW015369

Description
Phosphatidylcholines (PC) are a class of phospholipids that incorporate a phosphocholine headgroup into a diacylglycerol backbone. They are the most abundant phospholipid in eukaryotic cell membranes and has both structural and signalling roles. In eukaryotes, there exist two phosphatidylcholine biosynthesis pathways: the Kennedy pathway and the methylation pathway. The Kennedy pathway begins with the direct phosphorylation of free choline into phosphocholine followed by conversion into CDP-choline and subsequently phosphatidylcholine. It is the major synthesis route in animals. The methylation pathway involves the 3 successive methylations of phosphatidylethanolamine to form phosphatidylcholine. The first reaction of the Kennedy pathway involves the cytosol-localized enzyme choline/ethanolamine kinase catalyzing the conversion of choline into phosphocholine. Second, choline-phosphate cytidylyltransferase, localized to the endoplasmic reticulum membrane, catalyzes the conversion of phosphocholine to CDP-choline. Last, choline/ethanolaminephosphotransferase catalyzes phosphatidylcholine biosynthesis from CDP-choline. It requires either magnesium or manganese ions as cofactors. A parallel Kennedy pathway forms phosphatidylethanolamine from ethanolamine - the only difference being a different enzyme, ethanolamine-phosphate cytidylyltransferase, catalyzing the second step. Phosphatidylethanolamine is also synthesized from phosphatidylserine in the mitochondrial membrane by phosphatidylserine decarboxylase. Phosphatidylethanolamine funnels into the methylation pathway in which phosphatidylethanolamine N-methyltransferase (PEMT) then catalyzes three sequential N-methylation steps to convert phosphatidylethanolamine to phosphatidylcholine. PEMT uses S-adenosyl-L-methionine as a methyl donor.

Proteins
Choline-phosphate cytidylyltransferase A (Pcyt1a, P49586); Ethanolamine-phosphate cytidylyltransferase (Pcyt2, Q922E4); Choline kinase alpha (Chka, O54804); Choline/ethanolaminephosphotransferase 1 (Cept1, Q8BGS7); Phosphatidylethanolamine N-methyltransferase (Pemt, Q61907); Phosphatidylserine decarboxylase proenzyme, mitochondrial (Pisd, Q8BSF4)

Metabolites
Adenosine diphosphate; Adenosine triphosphate; CDP-Choline; CDP-Ethanolamine; Carbon dioxide; Choline; Cytidine monophosphate; Cytidine triphosphate; DG(18:3(6Z,9Z,12Z)/22:2(13Z,16Z)/0:0); Ethanolamine; Hydrogen Ion; O-Phosphoethanolamine; PC(18:3(6Z,9Z,12Z)/22:2(13Z,16Z)); PE(18:3(6Z,9Z,12Z)/22:2(13Z,16Z)); PE-NMe(18:3(6Z,9Z,12Z)/22:2(13Z,16Z)); PE-NMe2(18:3(6Z,9Z,12Z)/22:2(13Z,16Z)); PS(18:3(6Z,9Z,12Z)/22:2(13Z,16Z)); Phosphorylcholine; Pyrophosphate; S-Adenosylhomocysteine; S-Adenosylmethionine

Reactions and transport
1. PS(18:3(6Z,9Z,12Z)/22:2(13Z,16Z)) => PE(18:3(6Z,9Z,12Z)/22:2(13Z,16Z)) + Carbon dioxide; enzyme: Phosphatidylserine decarboxylase proenzyme, mitochondrial (Pisd)
2. Transport: PE(18:3(6Z,9Z,12Z)/22:2(13Z,16Z)) [Endoplasmic Reticulum Membrane] => PE(18:3(6Z,9Z,12Z)/22:2(13Z,16Z)) [Mitochondrial membrane]
3. Transport: PE(18:3(6Z,9Z,12Z)/22:2(13Z,16Z)) [Mitochondrial Inner Membrane] => PE(18:3(6Z,9Z,12Z)/22:2(13Z,16Z)) [Mitochondrial membrane]
4. PE(18:3(6Z,9Z,12Z)/22:2(13Z,16Z)) + S-Adenosylmethionine => S-Adenosylhomocysteine + PE-NMe(18:3(6Z,9Z,12Z)/22:2(13Z,16Z)); enzyme: Phosphatidylethanolamine N-methyltransferase (Pemt)
5. PE-NMe(18:3(6Z,9Z,12Z)/22:2(13Z,16Z)) + S-Adenosylmethionine => S-Adenosylhomocysteine + PE-NMe2(18:3(6Z,9Z,12Z)/22:2(13Z,16Z)); enzyme: Phosphatidylethanolamine N-methyltransferase (Pemt); EC 2.1.1.71
6. PE-NMe2(18:3(6Z,9Z,12Z)/22:2(13Z,16Z)) + S-Adenosylmethionine => S-Adenosylhomocysteine + PC(18:3(6Z,9Z,12Z)/22:2(13Z,16Z)); enzyme: Phosphatidylethanolamine N-methyltransferase (Pemt); EC 2.1.1.71
7. Transport: PC(18:3(6Z,9Z,12Z)/22:2(13Z,16Z)) [Endoplasmic Reticulum Membrane] => PC(18:3(6Z,9Z,12Z)/22:2(13Z,16Z)) [Mitochondrial membrane]
8. Ethanolamine + Adenosine triphosphate => Adenosine diphosphate + Hydrogen Ion + O-Phosphoethanolamine; enzyme: Choline kinase alpha (Chka); EC 2.7.1.82
9. Cytidine triphosphate + O-Phosphoethanolamine => CDP-Ethanolamine + Pyrophosphate; enzyme: Ethanolamine-phosphate cytidylyltransferase (Pcyt2); EC 2.7.7.14
10. CDP-Ethanolamine + DG(18:3(6Z,9Z,12Z)/22:2(13Z,16Z)/0:0) => Cytidine monophosphate + PE(18:3(6Z,9Z,12Z)/22:2(13Z,16Z)); enzyme: Choline/ethanolaminephosphotransferase 1 (Cept1)
11. Choline + Adenosine triphosphate => Adenosine diphosphate + Phosphorylcholine; enzyme: Choline kinase alpha (Chka)
12. Cytidine triphosphate + Phosphorylcholine => CDP-Choline + Pyrophosphate; enzyme: Choline-phosphate cytidylyltransferase A (Pcyt1a); EC 2.7.7.15
13. DG(18:3(6Z,9Z,12Z)/22:2(13Z,16Z)/0:0) + CDP-Choline => Cytidine monophosphate + Hydrogen Ion + PC(18:3(6Z,9Z,12Z)/22:2(13Z,16Z)); enzyme: Choline/ethanolaminephosphotransferase 1 (Cept1)

References
PMID 15489334, PMID 21183079, PMID 19468303, PMID 15161093, PMID 12693553